One subsystem of bin1 (pavan-kumar-s/community_modelling), a genome-scale metabolic model of an organism or community that the file does not name: 5 reactions and 6 genes.

1. D-glycero-beta-D-manno-heptose-7-phosphate aldose-ketose-isomerase, EC 5.3.1.28
   Sedoheptulose7-phosphate <=> D-Glycero-D-manno-heptose7-phosphate  (cytosol)
   Genes: NODE_2_677860_678435 or NODE_3_14795_15370

2. ATP:D-glycero-beta-D-manno-heptose 7-phosphate 1-phosphotransferase, EC 2.7.1.167
   ATP + D-Glycero-D-manno-heptose7-phosphate => H+ + ADP + D-Glycero-D-manno-heptose1-7-bisphosphate  (cytosol)
   Genes: NODE_2_522143_520719

3. D-glycero-beta-D-manno-heptose 1,7-bisphosphate 7-phosphohydrolase, EC 3.1.3.82
   H2O + D-Glycero-D-manno-heptose1-7-bisphosphate => Phosphate + D-Glycero-D-manno-heptose1-phosphate  (cytosol)
   Genes: NODE_5_382983_383528

4. ATP:D-glycero-beta-D-manno-heptose 1-phosphate adenylyltransferase, EC 2.7.7.70
   ATP + D-Glycero-D-manno-heptose1-phosphate <=> PPi + ADP-D-glycero-D-manno-heptose  (cytosol)
   Genes: NODE_2_522143_520719

5. ADP-D-glycero-D-manno-heptose 6-epimerase, EC 5.1.3.20
   ADP-D-glycero-D-manno-heptose <=> ADP-L-glycero-D-manno-heptose  (cytosol)
   Genes: NODE_11_95599_96522 or NODE_8_15590_14667

Subsystem: ADP-L-glycero-beta-D-manno-heptose biosynthesis